One subsystem of AGORA2 Bacteroides sp D1, a genome-scale metabolic model of Bacteroides sp D1, version 2.01: 30 reactions and 20 genes.

1. glucosamine-1-phosphate N-acetyltransferase, EC 2.3.1.157
   Acetyl-CoA + D-Glucosamine 1-phosphate => N-Acetyl-D-glucosamine 1-phosphate + CoA + H+  (cytosol)
   Genes: 556258.5.3748_5_4.peg

2. glutamine synthetase (uaaAgld), EC 6.3.1.2
   ATP + Ammonium + Undecaprenyl-diphospho-N-acetylmuramoyl-(N-acetylglucosamine)-L-alanyl-D-glutamyl-L-lysyl-D-alanyl-D-alanine => ADP + H+ + phosphate + Undecaprenyl-diphospho-N-acetylmuramoyl-(N-acetylglucosamine)-L-alanyl-D-glutaminyl-L-lysyl-D-alanyl-D-alanine  (cytosol)
   Genes: 556258.5.peg.4168

3. phosphoglucosamine mutase, EC 5.4.2.10
   D-Glucosamine 1-phosphate <=> D-Glucosamine 6-phosphate  (cytosol)
   Genes: 556258.5.3023_3.peg

4. DTDP-4-Dehydrorhamnose 3, 5-Epimerase, EC 5.1.3.13
   dTDP-4-dehydro-6-deoxy-alpha-D-glucose(2-) => dTDP-4-dehydro-6-deoxy-L-mannose(2-)  (cytosol)
   Genes: 556258.5.peg.2869 or 556258.5.peg.4125

5. myristoyl-lipoteichoic acid synthesis (n=24), linked, N-acetylglucosamine substituted, EC 2.7.8.-
   Myristoyllipoteichoic acid (n=24), linked, unsubstituted + 24 UDP-N-acetyl-alpha-D-glucosamine(2-) <=> 24 H+ + Myristoyllipoteichoic acid (n=24), linked, N-acetyl-D-glucosamine + 24 UDP  (cytosol)
   Genes: 556258.5.peg.10 or 556258.5.peg.2744

6. palmitoyl-lipoteichoic acid synthesis (n=24), linked, N-acetylglucosamine substituted, EC 2.7.8.-
   Palmitoyllipoteichoic acid (n=24), linked, unsubstituted + 24 UDP-N-acetyl-alpha-D-glucosamine(2-) <=> 24 H+ + Palmitoyllipoteichoic acid (n=24), linked, N-acetyl-D-glucosamine + 24 UDP  (cytosol)
   Genes: 556258.5.peg.10 or 556258.5.peg.2744

7. stearoyl-lipoteichoic acid synthesis (n=24), linked, N-acetylglucosamine substituted, EC 2.7.8.-
   Stearoyllipoteichoic acid (n=24), linked, unsubstituted + 24 UDP-N-acetyl-alpha-D-glucosamine(2-) <=> 24 H+ + Stearoyllipoteichoic acid (n=24), linked, N-acetyl-D-glucosamine + 24 UDP  (cytosol)
   Genes: 556258.5.peg.10 or 556258.5.peg.2744

8. anteisopentadecanoyl-lipoteichoic acid synthesis (n=24), linked, N-acetylglucosamine substituted, EC 2.7.8.-
   Anteisopentadecanoyllipoteichoic acid (n=24), linked, unsubstituted + 24 UDP-N-acetyl-alpha-D-glucosamine(2-) <=> Anteisopentadecanoyllipoteichoic acid (n=24), linked, N-acetyl-D-glucosamine + 24 H+ + 24 UDP  (cytosol)
   Genes: 556258.5.peg.10 or 556258.5.peg.2744

9. anteisoheptadecanoyl-lipoteichoic acid synthesis (n=24), linked, N-acetylglucosamine substituted, EC 2.7.8.-
   Anteisoheptadecanoyllipoteichoic acid (n=24), linked, unsubstituted + 24 UDP-N-acetyl-alpha-D-glucosamine(2-) <=> Anteisoheptadecanoyllipoteichoic acid (n=24), linked, N-acetyl-D-glucosamine + 24 H+ + 24 UDP  (cytosol)
   Genes: 556258.5.peg.10 or 556258.5.peg.2744

10. isotetradecanoyl-lipoteichoic acid synthesis (n=24), linked, N-acetylglucosamine substituted, EC 2.7.8.-
   Isotetradecanoyllipoteichoic acid (n=24), linked, unsubstituted + 24 UDP-N-acetyl-alpha-D-glucosamine(2-) <=> 24 H+ + Isotetradecanoyllipoteichoic acid (n=24), linked, N-acetyl-D-glucosamine + 24 UDP  (cytosol)
   Genes: 556258.5.peg.10 or 556258.5.peg.2744

11. isopentadecanoyl-lipoteichoic acid synthesis (n=24), linked, N-acetylglucosamine substituted, EC 2.7.8.-
   Isopentadecanoyllipoteichoic acid (n=24), linked, unsubstituted + 24 UDP-N-acetyl-alpha-D-glucosamine(2-) <=> 24 H+ + Isopentadecanoyllipoteichoic acid (n=24), linked, N-acetyl-D-glucosamine + 24 UDP  (cytosol)
   Genes: 556258.5.peg.10 or 556258.5.peg.2744

12. isohexadecanoyl-lipoteichoic acid synthesis (n=24), linked, N-acetylglucosamine substituted, EC 2.7.8.-
   Isohexadecanoyllipoteichoic acid (n=24), linked, unsubstituted + 24 UDP-N-acetyl-alpha-D-glucosamine(2-) <=> 24 H+ + Isohexadecanoyllipoteichoic acid (n=24), linked, N-acetyl-D-glucosamine + 24 UDP  (cytosol)
   Genes: 556258.5.peg.10 or 556258.5.peg.2744

13. isoheptadecanoyl-lipoteichoic acid synthesis (n=24), linked, N-acetylglucosamine substituted, EC 2.7.8.-
   Isoheptadecanoyllipoteichoic acid (n=24), linked, unsubstituted + 24 UDP-N-acetyl-alpha-D-glucosamine(2-) <=> 24 H+ + Isoheptadecanoyllipoteichoic acid (n=24), linked, N-acetyl-D-glucosamine + 24 UDP  (cytosol)
   Genes: 556258.5.peg.10 or 556258.5.peg.2744

14. teichuronic acid n=45 unlinked GalNAc-GlcA repeated
   45 UDP-N-acetyl-D-galactosamine(2-) + 45 UDP-D-glucuronate <=> 45 H+ + teichuronic acid (GlcA + GalNac, 45 repeating unit) + 45 UDP + 45 UMP  (cytosol)
   Genes: 556258.5.peg.2741

15. UDP-N-acetylenolpyruvoylglucosamine reductase, EC 1.1.1.158
   H+ + NADPH + UDP-N-acetyl-3-O-(1-carboxyvinyl)-D-glucosamine => NADP+ + UDP-N-acetylmuramate  (cytosol)
   Genes: 556258.5.peg.2454

16. UDP-N-acetylmuramoyl-L-alanine synthetase, EC 6.3.2.8
   L-alanine + ATP + UDP-N-acetylmuramate => ADP + H+ + phosphate + UDP-N-acetylmuramoyl-L-alanine  (cytosol)
   Genes: 556258.5.peg.849

17. UDP-N-acetylmuramoyl-L-alanyl-D-glutamate synthetase, EC 6.3.2.9
   ATP + D-Glutamate + UDP-N-acetylmuramoyl-L-alanine => ADP + H+ + phosphate + UDP-N-acetylmuramoyl-L-alanyl-D-glutamate  (cytosol)
   Genes: 556258.5.peg.846

18. UDP-N-acetylmuramoyl-L-alanyl-D-glutamyl-meso-2,6-diaminopimelate synthetase, EC 6.3.2.13
   meso-2,6-Diaminoheptanedioate + ATP + UDP-N-acetylmuramoyl-L-alanyl-D-glutamate => ADP + H+ + phosphate + UDP-N-acetylmuramoyl-L-alanyl-D-gamma-glutamyl-meso-2,6-diaminopimelate  (cytosol)
   Genes: 556258.5.peg.844

19. UDP-N-acetylmuramoyl-L-alanyl-D-glutamyl-meso-2,6-diaminopimeloyl-D-alanyl-D-alanine synthetase, EC 6.3.2.15
   D-Alanyl-D-alanine + ATP + UDP-N-acetylmuramoyl-L-alanyl-D-gamma-glutamyl-meso-2,6-diaminopimelate => ADP + H+ + phosphate + UDP-N-acetylmuramoyl-L-alanyl-D-glutamyl-meso-2,6-diaminopimeloyl-D-alanyl-D-alanine  (cytosol)
   Genes: 556258.5.peg.1970 or 556258.5.peg.3179

20. phospho-N-acetylmuramoyl-pentapeptide-transferase (meso-2,6-diaminopimelate), EC 2.7.8.13
   Undecaprenyl phosphate + UDP-N-acetylmuramoyl-L-alanyl-D-glutamyl-meso-2,6-diaminopimeloyl-D-alanyl-D-alanine => Undecaprenyl-diphospho-N-acetylmuramoyl-L-alanyl-D-glutamyl-meso-2,6-diaminopimeloyl-D-alanyl-D-alanine + UMP  (cytosol)
   Genes: 556258.5.peg.845

21. UDP-N-acetylglucosamine-N-acetylmuramyl-(pentapeptide)pyrophosphoryl-undecaprenol N-acetylglucosamine transferase, EC 2.4.1.227
   UDP-N-acetyl-alpha-D-glucosamine(2-) + Undecaprenyl-diphospho-N-acetylmuramoyl-L-alanyl-D-glutamyl-meso-2,6-diaminopimeloyl-D-alanyl-D-alanine => H+ + Undecaprenyl-diphospho-N-acetylmuramoyl-(N-acetylglucosamine)-L-ala-D-glu-meso-2,6-diaminopimeloyl-D-ala-D-ala + UDP  (cytosol)
   Genes: 556258.5.peg.848

22. glutamine synthetase (uaagmda), EC 6.3.1.2
   ATP + Ammonium + Undecaprenyl-diphospho-N-acetylmuramoyl-(N-acetylglucosamine)-L-ala-D-glu-meso-2,6-diaminopimeloyl-D-ala-D-ala => ADP + H+ + phosphate + Undecaprenyl-diphospho-N-acetylmuramoyl-(N-acetylglucosamine)-L-alanyl-D-glutaminyl-meso-2,6-diaminopimeloyl-D-alanyl-D-alanine  (cytosol)
   Genes: 556258.5.peg.4168

23. Peptidoglycan subunit synthesis
   Peptidoglycan polymer (n-1 subunits) + H+ + Undecaprenyl-diphospho-N-acetylmuramoyl-(N-acetylglucosamine)-L-ala-D-glu-meso-2,6-diaminopimeloyl-D-ala-D-ala => Peptidoglycan polymer (n subunits) + CO2 + Undecaprenyl diphosphate  (cytosol)
   Genes: 556258.5.peg.3537 or 556258.5.peg.987

24. undecaprenyl-diphosphatase, EC 3.6.1.27
   H2O + Undecaprenyl diphosphate => H+ + phosphate + Undecaprenyl phosphate  (cytosol)
   Genes: 556258.5.peg.266

25. UDP-N-acetylglucosamine:undecaprenylphosphate N-acetylglucosamine -1-phosphate transferase, EC 2.7.8.33
   UDP-N-acetyl-alpha-D-glucosamine(2-) + Undecaprenyl phosphate => UMP + Undecaprenyl diphospho N-acetyl-glucosamine  (cytosol)
   Genes: 556258.5.peg.10 or 556258.5.peg.2744

26. phospho-N-acetylmuramoyl-pentapeptide-transferase (gamma-glutamate), EC 2.7.8.13
   UDP-N-acetylmuramoyl-L-alanyl-gamma-D-glutamyl-L-lysyl-D-alanyl-D-alanine + Undecaprenyl phosphate => Undecaprenyl-diphospho-N-acetylmuramoyl-L-alanyl-gamma-D-glutamyl-L-lysyl-D-alanyl-D-alanine + UMP  (cytosol)
   Genes: 556258.5.peg.845

27. UDP-N-acetylglucosamine-N-acetylmuramyl-(pentapeptide)pyrophosphoryl-undecaprenol N-acetylglucosamine transferase, EC 2.4.1.227
   Undecaprenyl-diphospho-N-acetylmuramoyl-L-alanyl-gamma-D-glutamyl-L-lysyl-D-alanyl-D-alanine + UDP-N-acetyl-alpha-D-glucosamine(2-) => H+ + Undecaprenyl-diphospho-N-acetylmuramoyl-(N-acetylglucosamine)-L-alanyl-gamma-D-glutamyl-L-lysyl-D-alanyl-D-alanine + UDP  (cytosol)
   Genes: 556258.5.peg.848

28. glutamine synthetase (uaaGgla), EC 6.3.1.2
   ATP + Ammonium + Undecaprenyl-diphospho-N-acetylmuramoyl-(N-acetylglucosamine)-L-alanyl-gamma-D-glutamyl-L-lysyl-D-alanyl-D-alanine => ADP + H+ + phosphate + Undecaprenyl-diphospho-N-acetylmuramoyl-(N-acetylglucosamine)-L-alanyl-D-isoglutaminyl-L-lysyl-D-alanyl-D-alanine  (cytosol)
   Genes: 556258.5.peg.4168

29. Undecaprenyl diphosphate synthase, EC 2.5.1.31
   Farnesyl diphosphate + 8 Isopentenyl diphosphate => 8 Diphosphate + Undecaprenyl diphosphate  (cytosol)

30. URFGTT, EC 2.1.1.-
   2-Octaprenyl-6-methoxy-1,4-benzoquinone + S-Adenosyl-L-methionine => 2-Octaprenyl-3-methyl-6-methoxy-1,4-benzoquinone + S-Adenosyl-L-homocysteine + H+  (cytosol)
   Genes: 556258.5.1732_13.peg

Subsystem: Cell wall biosynthesis